AGORA2 Salmonella enterica subsp enterica serovar Typhimurium str 4 74: Tetrahydrobiopterin metabolism
Organism: Salmonella enterica subsp enterica serovar Typhimurium str 4 74
3 reactions and 2 genes.

- 6,7-dihydrobiopterin + H+ + NADH -> NAD+ + 5,6,7,8-tetrahydrobiopterin in the cytosol. 6, 7-Dihydropteridine Reductase (EC 1.5.1.34), encoded by AX02_RS06845.
- GTP + H2O -> 7,8-dihydroneopterin 3-triphosphate(4-) + Formate + H+ in the cytosol. GTP Cyclohydrolase I (EC 3.5.4.16), encoded by 909946.3.2335_1.peg.
- 6,7-dihydrobiopterin + H+ + NADPH -> NADP+ + 5,6,7,8-tetrahydrobiopterin in the cytosol. NADPH:6, 7-Dihydropteridine Oxidoreductase Ec:1.5.1.34, encoded by AX02_RS06845.

Genes: AX02_RS06845, 909946.3.2335_1.peg